SRR22360841_bin.2 (ParkinsonLab/Chicken_microbiome): PWY-8184
Organism: an organism or community that the file does not name
3 reactions and 1 gene.

- 2-Oxoglutarate + L-Leucine <-> L-Glutamate + 4MOP in the cytosol. L-Leucine:2-oxoglutarate aminotransferase (EC 2.6.1.42), encoded by k141_2308_1209_160.
- 2-Oxoglutarate + L-Valine <-> L-Glutamate + 3-Methyl-2-oxobutanoate in the cytosol. L-Valine:2-oxoglutarate aminotransferase (EC 2.6.1.42), encoded by k141_2308_1209_160.
- 2-Oxoglutarate + L-Isoleucine <-> L-Glutamate + 3MOP in the cytosol. L-Isoleucine:2-oxoglutarate aminotransferase (EC 2.6.1.42), encoded by k141_2308_1209_160.